Pathway: Arginine biosynthesis - Corynebacterium glutamicum MB001
KEGG pathway cgm00220
Organism: Corynebacterium glutamicum MB001 (Prokaryotes > Bacteria > Actinomycetota > Corynebacterium)
Genes are placed on KEGG's reference pathway by orthology. The organism may not use every step.
Class: Metabolism > Amino acid metabolism

[Ornithine biosynthesis, glutamate => ornithine (module M00028, complete in this genome)]
1. L-Glutamate => N-Acetyl-L-glutamate. Acetyl-CoA + L-Glutamate <=> CoA + N-Acetyl-L-glutamate (R00259, EC 2.3.1.1). Catalysed by glutamate N-acetyltransferase / amino-acid N-acetyltransferase: argJ (cgp_1581); N-acetylglutamate synthase: cgp_3035.
2. N-Acetyl-L-glutamate => N-Acetyl-L-glutamate 5-phosphate. ATP + N-Acetyl-L-glutamate <=> ADP + N-Acetyl-L-glutamate 5-phosphate (R02649, EC 2.7.2.8). Catalysed by acetylglutamate kinase: argB (cgp_1582).
3. N-Acetyl-L-glutamate 5-phosphate => N-Acetyl-L-glutamate 5-semialdehyde. N-Acetyl-L-glutamate 5-semialdehyde + Orthophosphate + NADP+ <=> N-Acetyl-L-glutamate 5-phosphate + NADPH + H+ (R03443, EC 1.2.1.38). Catalysed by N-acetyl-gamma-glutamyl-phosphate reductase: argC (cgp_1580).
4. N-Acetyl-L-glutamate 5-semialdehyde => N-Acetylornithine. N-Acetylornithine + 2-Oxoglutarate <=> N-Acetyl-L-glutamate 5-semialdehyde + L-Glutamate (R02283, EC 2.6.1.11). Catalysed by acetylornithine/N-succinyldiaminopimelate aminotransferase: argD (cgp_1583).
5. N-Acetylornithine <=> L-Ornithine. N-Acetylornithine + L-Glutamate <=> L-Ornithine + N-Acetyl-L-glutamate (R02282, EC 2.3.1.35). Catalysed by glutamate N-acetyltransferase / amino-acid N-acetyltransferase: argJ.

[Arginine biosynthesis, ornithine => arginine (module M00844, complete in this genome)]
1. Carbamoyl phosphate + L-Ornithine => L-Citrulline. Carbamoyl phosphate + L-Ornithine <=> Orthophosphate + L-Citrulline (R01398, EC 2.1.3.3). Catalysed by ornithine carbamoyltransferase: argF (cgp_1584).
2. L-Citrulline + L-Aspartate => N-(L-Arginino)succinate. ATP + L-Citrulline + L-Aspartate <=> AMP + Diphosphate + N-(L-Arginino)succinate (R01954, EC 6.3.4.5). Catalysed by argininosuccinate synthase: argG (cgp_1586).
3. N-(L-Arginino)succinate => L-Arginine + Fumarate. N-(L-Arginino)succinate <=> Fumarate + L-Arginine (R01086, EC 4.3.2.1). Catalysed by argininosuccinate lyase: argH (cgp_1588).

[Ornithine-ammonia cycle (module M00978, partly present)]
1. Ammonia => L-Glutamine. ATP + L-Glutamate + Ammonia <=> ADP + Orthophosphate + L-Glutamine (R00253, EC 6.3.1.2). Catalysed by glutamine synthetase: glnA (cgp_2429), glnA2 (cgp_2447).
2. L-Glutamine => Carbamoyl phosphate. 2 ATP + L-Glutamine + HCO3- + H2O <=> 2 ADP + Orthophosphate + L-Glutamate + Carbamoyl phosphate (R00575, EC 6.3.5.5). Catalysed by carbamoyl-phosphate synthase large subunit: carB (cgp_1813); carbamoyl-phosphate synthase small subunit: carA (cgp_1814).
3. Carbamoyl phosphate => L-Citrulline. Reaction R01398 (argF), as in step 1 of module M00844.
4. L-Citrulline => N-(L-Arginino)succinate. Reaction R01954 (argG), as in step 2 of module M00844.
5. N-(L-Arginino)succinate => L-Arginine. Reaction R01086 (argH), as in step 3 of module M00844.
6. L-Arginine => CO2 + Ammonia. Reaction R13308. No gene is listed for this step.

[Further reactions]
  L-Glutamate <=> Ammonia. L-Glutamate + NADP+ + H2O <=> 2-Oxoglutarate + Ammonia + NADPH + H+ (R00248, EC 1.4.1.4). Catalysed by glutamate dehydrogenase (NADP+): gdh (cgp_2280).
  L-Glutamine => Ammonia. L-Glutamine + H2O <=> L-Glutamate + Ammonia (R00256, EC 3.5.1.2, 6.3.5.5). Catalysed by glutaminase: glsK (cgp_2728); carbamoyl-phosphate synthase large subunit: carB; carbamoyl-phosphate synthase small subunit: carA; phosphoribosylformylglycinamidine synthase subunit PurQ / glutaminase: purQ (cgp_2863).
  Urea => Ammonia + HCO3-. Urea + 2 H2O <=> HCO3- + 2 Ammonia (R13420, EC 3.5.1.5). Catalysed by urease subunit alpha: ureC (cgp_0115); urease subunit beta: ureB (cgp_0114); urease subunit gamma: ureA (cgp_0113).
  2-Oxoglutarate => L-Glutamate. L-Alanine + 2-Oxoglutarate <=> Pyruvate + L-Glutamate (R00258, EC 2.6.1.2). Catalysed by alanine-synthesizing transaminase: alaT (cgp_3149).

[Modules complete in this genome]
  Ornithine biosynthesis, glutamate => ornithine (M00028)
  Arginine biosynthesis, ornithine => arginine (M00844)
